Arginine Biosynthesis in Sulfurimonas denitrificans DSM 1251
Subsystem of Thiomicrospira_denitrificans_ATCC_33889_SEED_model (yw595/SEED), a genome-scale metabolic model of Sulfurimonas denitrificans DSM 1251. It holds 7 reactions and 6 genes.

reaction | equation | compartment | EC | gene rule | PMID
N-(L-Argininosuccinate) arginie-lyase | L-Argininosuccinate <-> L-Arginine + Fumarate | cytosol | 4.3.2.1 | peg.1157 | -
N2-Acetyl-L-ornithine:2-oxoglutarate aminotransferase | 2-Oxoglutarate + N-Acetylornithine <-> L-Glutamate + 2-Acetamido-5-oxopentanoate | cytosol | 2.6.1.11 | peg.448 | -
N2-Acetyl-L-ornithine:L-glutamate N-acetyltransferase | L-Glutamate + N-Acetylornithine <-> Ornithine + N-Acetyl-L-glutamate | cytosol | 2.3.1.35 | peg.1085 | -
Carbamoyl-phosphate:L-ornithine carbamoyltransferase | Ornithine + Carbamoylphosphate -> Phosphate + 2 H+ + Citrulline | cytosol | 2.1.3.3 | peg.1482 | -
ATP:N-acetyl-L-glutamate 5-phosphotransferase | ATP + H+ + N-Acetyl-L-glutamate <-> ADP + n-acetylglutamyl-phosphate | cytosol | 2.7.2.8 | peg.1145 | -
N-Acetyl-L-glutamate-5-semialdehyde:NADP+ 5-oxidoreductase | NADPH + n-acetylglutamyl-phosphate -> NADP + Phosphate + 2-Acetamido-5-oxopentanoate | cytosol | 1.2.1.38 | peg.978 | -
Acetyl-CoA:L-glutamate N-acetyltransferase | Acetyl-CoA + L-Glutamate -> CoA + H+ + N-Acetyl-L-glutamate | cytosol | 2.3.1.1 | (peg.1085) or (peg.1157) | -